A KEGG organism pathway
Organism: Bacillus subtilis subsp. subtilis 6051-HGW (Prokaryotes > Bacteria > Bacilli > Bacillus)
Genes are placed on KEGG's reference pathway by orthology. The organism may not use every step.

Genes
rpoB (BSU6051_01070): RNA polymerase beta subunit RpoB [K03043; EC 2.7.7.6]
rpoC (BSU6051_01080): RNA polymerase beta' subunit RpoC [K03046; EC 2.7.7.6]
rpoA (BSU6051_01430): RNA polymerase alpha subunit RpoA [K03040; EC 2.7.7.6]
rpoZ (BSU6051_15690): omega subunit of RNA polymerase RpoZ [K03060; EC 2.7.7.6]
rpoE (BSU6051_37160): RNA polymerase delta subunit RpoE [K03048]

Name of this pathway: RNA polymerase - Bacillus subtilis subsp. subtilis 6051-HGW
KEGG pathway bsh03020
Class: Genetic Information Processing > Transcription
